Cysteine Metabolism in Escherichia coli (genome 562.61702)
Subsystem of BiGGr 562_61702, a genome-scale metabolic model of Escherichia coli (genome 562.61702). It holds 12 reactions and 20 genes.
The model file names no subsystems; reactions are grouped by the subsystem or pathway that their identifiers have in BiGG, VMH, KEGG or MetaCyc, so a group may be only a fragment of its pathway.

reaction | equation | compartment | EC | gene rule | PMID
Sulfate adenyltransferase | ATP(4-) + GTP(4-) + H2O + sulfate → 5'-adenylyl sulfate(2-) + GDP(3-) + phosphate + diphosphate(3-) | cytosol | 2.7.7.4 | HBOKIJIA_03427 and HBOKIJIA_03426 | -
adenylyl-sulfate kinase | 5'-adenylyl sulfate(2-) + ATP(4-) → ADP(3-) + hydron + 3'-phosphonato-5'-adenylyl sulfate(4-) | cytosol | 2.7.1.25 | HBOKIJIA_03425 | -
sulfite reductase (NADPH2) | 5 hydron + 3 NADPH(4-) + sulfite → 3 H2O + hydrogen sulfide + 3 NADP(3-) | cytosol | 1.8.1.2 | HBOKIJIA_03439 and HBOKIJIA_03438 | -
cysteine synthase | O-acetyl-L-serine + hydrogen sulfide → acetate + L-cysteine zwitterion + hydron | cytosol | 2.5.1.47, 2.5.1.65 | HBOKIJIA_03121 or HBOKIJIA_03115 | -
Cysteine Desulfhydrase | L-cysteine zwitterion + H2O → hydrogen sulfide + ammonium + pyruvate | cytosol | 4.4.1.1, 4.4.1.28, 4.4.1.8 | HBOKIJIA_03888 or HBOKIJIA_04446 | -
cysteine transaminase irreversible | 2-oxoglutarate(2-) + L-cysteine zwitterion → L-glutamate(1-) + 3-mercaptopyruvate | cytosol | 2.6.1.1, 2.6.1.3 | HBOKIJIA_01545 | -
3-mercaptopyruvate sulfurtransferase | hydrogen cyanide + 3-mercaptopyruvate → hydron + pyruvate + thiocyanate | cytosol | 2.8.1.2 | HBOKIJIA_03221 | -
L-cysteine sulfinic acid desulfurase | 3-sulfinato-L-alaninate(2-) + 2 hydron → L-alanine + sulfur dioxide | cytosol | 4.1.1.12, 4.4.1.1 | HBOKIJIA_03486 or HBOKIJIA_02389 | -
serine O-acetyltransferase | acetyl-CoA(4-) + L-serine ⇌ O-acetyl-L-serine + coenzyme A(4-) | cytosol | 2.3.1.30 | HBOKIJIA_04347 | -
3',5'-bisphosphate nucleotidase | H2O + adenosine 3',5'-bismonophosphate(4-) → adenosine 5'-monophosphate(2-) + phosphate | cytosol | 3.1.3.7, 3.1.3.97 | HBOKIJIA_00353 | -
alanyl aminopeptidase (cys-gly) | L-cysteinylglycine zwitterion + H2O → L-cysteine zwitterion + glycine | cytosol | 3.4.11.1, 3.4.11.2, 3.4.11.23 | HBOKIJIA_01549 or HBOKIJIA_00392 or HBOKIJIA_03223 or HBOKIJIA_00823 | -
D-cysteine desulfhydrase | D-cysteine zwitterion + H2O → hydrogen sulfide + ammonium + pyruvate | cytosol | 4.4.1.15 | HBOKIJIA_02623 | -

Genes: HBOKIJIA_03888, HBOKIJIA_04446, HBOKIJIA_03427, HBOKIJIA_03426, HBOKIJIA_04347, HBOKIJIA_03121, HBOKIJIA_03115, HBOKIJIA_00353, HBOKIJIA_03439, HBOKIJIA_03438, HBOKIJIA_03425, HBOKIJIA_03221, HBOKIJIA_01549, HBOKIJIA_00392, HBOKIJIA_03223, HBOKIJIA_00823, HBOKIJIA_03486, HBOKIJIA_02389, HBOKIJIA_02623, HBOKIJIA_01545